One subsystem of 729.347 (emmamglass/PATHGENN), a genome-scale metabolic model of Parahaemophilus parainfluenzae: 10 reactions and 17 genes.
The model file names no subsystems; reactions are grouped by the subsystem or pathway that their identifiers have in BiGG, VMH, KEGG or MetaCyc, so a group may be only a fragment of its pathway.
Identifiers like ppud:DW66_4891 are KEGG genes, often of other species, which seem to stand in for this genome's matching genes.

reaction | equation | compartment | EC | gene rule | PMID
CTP:phosphatidate cytidyltransferase | CTP + 1,2-diacyl-sn-glycerol 3-phosphate <-> PPi + CDP-diacylglycerol | cytosol | 2.7.7.41 | ppud:DW66_4891 or hpr:PARA_00930 or hpr:PARA_10140 | -
CDPdiacylglycerol:sn-glycerol-3-phosphate 3-phosphatidyltransferase | Glycerol-3-phosphate + CDP-diacylglycerol <-> CMP + Phosphatidylglycerophosphate + H+ | cytosol | 2.7.8.5 | hpr:PARA_13220 or hpr:PARA_00950 | -
Phosphatidylglycerophosphate phosphohydrolase | H2O + Phosphatidylglycerophosphate <-> Phosphatidylglycerol + Phosphate | cytosol | 3.1.3.27 | hpr:PARA_18440 or hpr:PARA_15600 | -
cardiolipin synthase | 2 Phosphatidylglycerol <-> Cardiolipin + Glycerol | cytosol | 2.7.8.- | xph:XppCFBP6546_13635 or hpr:PARA_17980 | -
Phsophatidyl-L-serine carboxy-lyase | ps_BS + H+ <-> Phosphatidylethanolamine + CO2 | cytosol | 4.1.1.65 | lwl:FHG68_12300 or lst:LSS_02669 or hpr:PARA_09850 | -
Glycerophosphodiester phosphodiesterase (Glycerophosphoethanolamine) | Glycerophosphoethanolamine + H2O -> Aminoethanol + H+ + Glycerol-3-phosphate | cytosol | 3.1.4.2, 3.1.4.46 | hpr:PARA_07600 | -
RXN-6841 | FAD + Glycerol-3-phosphate <-> FADH2 + Glycerone-phosphate | cytosol | 1.1.5.3, 1.1.99.5 | hpr:PARA_07640 or hpr:PARA_07650 or hpr:PARA_07630 | -
1.1.1.8-RXN | NAD + Glycerol-3-phosphate <-> NADH + H+ + Glycerone-phosphate | cytosol | 1.1.1.8, 1.1.1.94 | hpr:PARA_06240 | -
Glycerol-3-Phosphate Dehydrogenase (Nad(P)+)-(Nadp) | NADP + Glycerol-3-phosphate <-> NADPH + H+ + Glycerone-phosphate | cytosol | 1.1.1.94 | hpr:PARA_06240 | -
Sn-Glycero-3-Phosphocholine Glycerophosphohydrolase | Glycerophosphocholine + H2O -> Choline + H+ + Glycerol-3-phosphate | cytosol | 3.1.4.2, 3.1.4.46 | hpr:PARA_07600 | -

Subsystem: Glycerophospholipid metabolism